Organism: Saccharomyces cerevisiae
Category: Metabolite Pathway / Metabolic

## Reactions
1. Hydrogen Ion + Glycerone phosphate + NADPH => NADP + Glycerol 3-phosphate
2. (2E)-Hexadecenoyl-CoA + Glycerol 3-phosphate => Coenzyme A + 1-palmitoylglycerol 3-phosphate; catalysed by Glycerol-3-phosphate O-acyltransferase (GPT2, SCT1)
3. Palmityl-CoA + 1-palmitoylglycerol 3-phosphate => Coenzyme A + PA(10:0/12:0); catalysed by oleoyl-CoA: lysophosphatidate acyltransferase (LOA1, ALE1, TGL4, SLC1, TGL5)
4. Transport: PA(10:0/12:0) [Endoplasmic Reticulum] => PA(10:0/12:0) [Mitochondrial Outer Membrane]; transporter: ERMES COMPLEX (MMM1, MDM12, MDM10, MDM34)
5. Transport: PA(10:0/12:0) [Mitochondrial Outer Membrane] => PA(10:0/12:0) [Inner Membrane]; transporter: Ups1/Mdm35p heterodimer (UPS1, MDM35)
6. PA(10:0/12:0) + Cytidine triphosphate + Hydrogen Ion => CDP-DG(10:0/12:0) + Pyrophosphate; catalysed by Phosphatidate cytidylyltransferase (CDS1, TAM41); EC 2.7.7.41
7. CDP-DG(10:0/12:0) + Glycerol 3-phosphate => Cytidine monophosphate + PGP(16:0/16:0) + Hydrogen Ion; catalysed by CDP-diacylglycerol--glycerol-3-phosphate 3-phosphatidyltransferase (PGS1); EC 2.7.8.5
8. Water + PGP(16:0/16:0) => PG(16:0/16:0) + Phosphate; catalysed by Phosphatidylglycerophosphatase GEP4, mitochondrial (GEP4); EC 3.1.3.27
9. PG(16:0/16:0) + CDP-DG(22:0/26:1(11Z)) => Cytidine monophosphate + Hydrogen Ion + CL(10:0/12:0/22:0/26:1(11Z)); catalysed by Cardiolipin synthase (CMP-forming) (CRD1); EC 2.7.8.41
10. CL(10:0/12:0/22:0/26:1(11Z)) => CL(10:0/12:0/22:0/26:1(11Z)) (the change is not specified)
11. CL(10:0/12:0/22:0/26:1(11Z)) => 1-MLCL(0:0/10:0/12:0/22:0); catalysed by lipase Cldp1 (CENPK1137D_3078)
12. 1-MLCL(0:0/10:0/12:0/22:0) => 2-MLCL(10:0/12:0/22:0/0:0)
13. 2-MLCL(10:0/12:0/22:0/0:0) => 2-MLCL(10:0/12:0/22:0/0:0) (the change is not specified)
14. 2-MLCL(10:0/12:0/22:0/0:0) => CL(10:0/12:0/22:0/26:1(11Z)); catalysed by transacylase Taz1p (CENPK1137D_1833)

## Proteins
Glycerol-3-phosphate O-acyltransferase 2 (GPT2, P36148); Glycerol-3-phosphate O-acyltransferase 1 (SCT1, P32784); acyl-CoA:lyso-phospholipid acyltransferase (ALE1, Q08548); Probable 1-acyl-sn-glycerol-3-phosphate acyltransferase (SLC1, P33333); Lipase 4 (TGL4, P36165); Lysophosphatidic acid:oleoyl-CoA acyltransferase 1 (LOA1, Q06508); Lipase 5 (TGL5, Q12043); CDP-diacylglycerol--glycerol-3-phosphate 3-phosphatidyltransferase (PGS1, P25578); Phosphatidate cytidylyltransferase, mitochondrial (TAM41, P53230); Phosphatidylglycerophosphatase GEP4, mitochondrial (GEP4, P38812); Protein UPS1, mitochondrial (UPS1, Q05776); Mitochondrial distribution and morphology protein 34 (MDM34, P53083); Phosphatidate cytidylyltransferase (CDS1, P38221); Mitochondrial distribution and morphology protein 35 (MDM35, O60200); Maintenance of mitochondrial morphology protein 1 (MMM1, P41800); Mitochondrial distribution and morphology protein 10 (MDM10, P18409); Mitochondrial distribution and morphology protein 12 (MDM12, Q92328); Cardiolipin synthase (CMP-forming) (CRD1, Q07560); lipase Cldp1 (CENPK1137D_3078, N1P9W4); transacylase Taz1p (CENPK1137D_1833, N1NWI7)

## Metabolites
(2E)-Hexadecenoyl-CoA; 1-MLCL(0:0/10:0/12:0/22:0); 1-palmitoylglycerol 3-phosphate; 2-MLCL(10:0/12:0/22:0/0:0); CDP-DG(10:0/12:0); CDP-DG(22:0/26:1(11Z)); CL(10:0/12:0/22:0/26:1(11Z)); Coenzyme A; Cytidine monophosphate; Cytidine triphosphate; Glycerol 3-phosphate; Glycerone phosphate; Hydrogen Ion; NADP; NADPH; PA(10:0/12:0); PG(16:0/16:0); PGP(16:0/16:0); Palmityl-CoA; Phosphate; Pyrophosphate; Water

## Description
The biosynthesis of cardiolipin (CL) begins in the endoplasmic reticulum. Glycerone phosphate interacts with an NADPH resulting in the release of NADP and glycerol 3-phosphate. Glycerol 3-phosphate reacts with glycerol-3-phosphate O-acyltransferase resulting in the release of 1-acyl-sn-glycerol 3-phosphate (lysophosphatidic acid or LysoPA). The resulting compound reacts with an acyl-CoA via lysophosphatidate acyltransferase, resulting in the release of a phosphatidic acid (PA or 1,2-diacyl-sn-glycerol 3-phosphate). Phosphatidic acid is transported to the mitochondrial outer membrane. Once in, it gets transported into the mitochondrial inner membrane. The phosphatidic acid reacts with cytidine triphosphate through a phosphatidate cytidyltransferase resulting in the release of a CDP-diacylglycerol (CDP-DG). The resulting compound reacts with a glycerol 3-phosphate through a CDP-diacylglycerol-glycerol-3-phosphate 3-phosphatidyltransferase resulting in the release of cytidine monophosphate and phosphatidylglycerophosphate (PGP). PGP reacts with phosphatidylglycerophosphatase GEP4 resulting in the release of phosphatidylglycerol (PG). PG reacts with a CDP-DG through a cardiolipin synthase resulting in the release of CL and cytidine monophosphate. Cardiolipin remodelling begins with the removal of an acyl chain to form 1-monolysocardiolipin (1-MLCL) via the lipase Cld1p. This is followed by the enzyme Taz1p transferring an acyl chain from a phospholipid (e.g. phosphatidylcholine) to reform cardiolipin.

## References
PMID 8196651, PMID 7961476, PMID 15210723, PMID 7476212, PMID 8789261, PMID 9169874, PMID 11544256, PMID 8196765, PMID 24374639, PMID 7608137, PMID 1332308, PMID 8972579, PMID 8203164

Pathway: Cardiolipin Biosynthesis CL(10:0/12:0/22:0/26:1(11Z)) (SMP0003151, PW003949)